One subsystem of Automatically generated from KEGG database (eljungqvist/eciGEL), a genome-scale metabolic model of an organism or community that the file does not name: 6 reactions and 3 genes.

reaction | equation | compartment | EC | gene rule | PMID
acetyl-CoA:phosphate acetyltransferase | Orthophosphate + Acetyl-CoA + 0.00988907 prot_AKU26672.1 → CoA + Acetyl phosphate | cytosol | 2.3.1.8 | IB49_09645 | -
acetyl-CoA:phosphate acetyltransferase (reversible) | CoA + Acetyl phosphate + 0.000398832 prot_AKU26672.1 → Orthophosphate + Acetyl-CoA | cytosol | 2.3.1.8 | IB49_09645 | -
acetyl-CoA:phosphate acetyltransferase | Orthophosphate + Acetyl-CoA + 0.00543743 prot_AKU27492.1 → CoA + Acetyl phosphate | cytosol | 2.3.1.8 | IB49_15075 | -
acetyl-CoA:phosphate acetyltransferase (reversible) | CoA + Acetyl phosphate + 0.164831 prot_AKU27492.1 → Orthophosphate + Acetyl-CoA | cytosol | 2.3.1.8 | IB49_15075 | -
ATP:acetate phosphotransferase (reversible) | ADP + Acetyl phosphate + 0.135376 prot_AKU26071.1 → ATP + Acetate | cytosol | 2.7.2.1, 2.7.2.15 | IB49_05785 | -
ATP:acetate phosphotransferase | ATP + Acetate + 0.939997 prot_AKU26071.1 → ADP + Acetyl phosphate | cytosol | 2.7.2.1, 2.7.2.15 | IB49_05785 | -

Genes: IB49_09645, IB49_15075, IB49_05785

Subsystem: Taurine and hypotaurine metabolism, Pyruvate metabolism, Methane metabolism, Carbon fixation pathways in prokaryotes